Phospholipid Biosynthesis CL(12:0/14:1(11Z)/15:1(11Z)/29:0) (PW757898)

Organism: Escherichia coli
Category: Metabolic

Summary
Phospholipids are membrane components in E. coli. The major phospholipids of E. coli are phosphatidylethanolamine, phosphatidylglycerol and cardiolipin. All phospholipids contain sn-glycerol-3-phosphate esterified with fatty acids at the sn-1 and sn-2 positions. The reaction starts from a glycerone phosphate (dihydroxyacetone phosphate) produced in glycolysis. The glycerone phosphate is transformed to a sn-glycerol 3-phosphate (glycerol 3 phosphate) by NADPH driven glycerol-3-phosphate dehydrogenase. Sn-glycerol 3-phosphate is transformed to a 1-acyl-sn-glycerol 3-phosphate(1-oleyl-2-lyso-phosphatidate , 1-palmitoylglycerol 3-phosphate , 1-stearoyl-sn-glycerol 3-phosphate). This can be achieve by a sn-glycerol-3-phosphate 1-0-acyltransferase that interacts either with a long-chain acyl-CoA or with an acyl-[acp]. The 1-acyl-sn-glycerol 3-phosphate is transformed into a 1,2-diacyl-sn-glycerol 3-phosphate through a 1-acylglycerol-3-phosphate O-acyltransferase. This compound is then converted into a CPD-diacylglycerol through a CTP (phosphatidate cytididyltransferase. CPD-diacylglycerol can be transformed either to a L-1-phosphatidylserine or a L-1-phosphatidylglycerol-phosphate through a phosphatidylserine synthase or a phosphatidylglycerophosphate synthase respectively. The L-1-phosphatidylserine transforms into L-1-phosphatidylethanolamine through a phosphatidylserine decarboxylase, o the other hand L-1-phosphatidylglycerol-phosphate gets transformed into a L-1-phosphatidyl-glycerol through a phosphatidylglycerophosphatase. These 2 products combines produce a cardiolipin and a ethanolamine. The L-1 phosphatidyl-glycerol can also interact with cardiolipin synthase resulting in a glycerol and a cardiolipin.

References
PMID 26443744